Generated from BioCyc Pathway/Genome Database (bernardnguyen/RetSynth): L-asparagine degradation II
Organism: an organism or community that the file does not name
11 reactions.

1. 2.6.1.14-RXN-PYRUVATE/ASN//2-OXOSUCCINAMATE/L-ALPHA-ALANINE.47. (_2.6.1.14-RXN-PYRUVATE/ASN//2-OXOSUCCINAMATE/L-ALPHA-ALANINE.47.)
   pyruvate + L-asparagine <=> 2-oxosuccinamate + L-alanine  (CCO-CYTOSOL)

2. 2.6.1.14-RXN-2-KETO-6-AMINO-CAPROATE/ASN//2-OXOSUCCINAMATE/LYS.50. (_2.6.1.14-RXN-2-KETO-6-AMINO-CAPROATE/ASN//2-OXOSUCCINAMATE/LYS.50.)
   2-keto-6-aminocaproate + L-asparagine <=> 2-oxosuccinamate + L-lysine  (CCO-CYTOSOL)

3. 2.6.1.14-RXN-2-KETO-GLUTARAMATE/ASN//2-OXOSUCCINAMATE/GLN.45. (_2.6.1.14-RXN-2-KETO-GLUTARAMATE/ASN//2-OXOSUCCINAMATE/GLN.45.)
   2-oxoglutaramate + L-asparagine <=> 2-oxosuccinamate + L-glutamine  (CCO-CYTOSOL)

4. 2.6.1.14-RXN-2-KETOGLUTARATE/ASN//2-OXOSUCCINAMATE/GLT.42. (_2.6.1.14-RXN-2-KETOGLUTARATE/ASN//2-OXOSUCCINAMATE/GLT.42.)
   2-oxoglutarate + L-asparagine <=> 2-oxosuccinamate + L-glutamate  (CCO-CYTOSOL)

5. 2.6.1.14-RXN-2-OXOSUCCINAMATE/ASN//2-OXOSUCCINAMATE/ASN.43. (_2.6.1.14-RXN-2-OXOSUCCINAMATE/ASN//2-OXOSUCCINAMATE/ASN.43.)
   2-oxosuccinamate + L-asparagine <=> 2-oxosuccinamate + L-asparagine  (CCO-CYTOSOL)

6. 2.6.1.14-RXN-CPD-479/ASN//2-OXOSUCCINAMATE/MET.34. (_2.6.1.14-RXN-CPD-479/ASN//2-OXOSUCCINAMATE/MET.34.)
   2-oxo-4-methylthiobutanoate + L-asparagine <=> 2-oxosuccinamate + L-methionine  (CCO-CYTOSOL)

7. 2.6.1.14-RXN-CPD-824/ASN//2-OXOSUCCINAMATE/ARG.34. (_2.6.1.14-RXN-CPD-824/ASN//2-OXOSUCCINAMATE/ARG.34.)
   5-guanidino-2-oxo-pentanoate + L-asparagine <=> 2-oxosuccinamate + L-arginine  (CCO-CYTOSOL)

8. 2.6.1.14-RXN-P-HYDROXY-PHENYLPYRUVATE/ASN//2-OXOSUCCINAMATE/TYR.51. (_2.6.1.14-RXN-P-HYDROXY-PHENYLPYRUVATE/ASN//2-OXOSUCCINAMATE/TYR.51.)
   4-hydroxyphenylpyruvate + L-asparagine <=> 2-oxosuccinamate + L-tyrosine  (CCO-CYTOSOL)

9. 2.6.1.14-RXN-PHENYL-PYRUVATE/ASN//2-OXOSUCCINAMATE/PHE.42. (_2.6.1.14-RXN-PHENYL-PYRUVATE/ASN//2-OXOSUCCINAMATE/PHE.42.)
   2-oxo-3-phenylpropanoate + L-asparagine <=> 2-oxosuccinamate + L-phenylalanine  (CCO-CYTOSOL)

10. 2-Oxosuccinamate amidohydrolase (RXN-6562), EC 3.5.1.-
   2-oxosuccinamate + H2O => oxaloacetate + ammonium  (CCO-CYTOSOL)

11. RXN-6561
   2-oxosuccinamate + a reduced electron acceptor => 2-hydroxysuccinamate + an oxidized electron acceptor  (CCO-CYTOSOL)